Pathway: Metabolic pathways - Pelagibacterium flavum (part 5 of 7)
KEGG pathway pem01100
Organism: Pelagibacterium flavum (Prokaryotes > Bacteria > Alphaproteobacteria > Pelagibacterium)
Derived from the reference map by orthology, which does not show that the pathway is active here.

Further reactions
- Indoleglycerol phosphate <=> Indole. Indoleglycerol phosphate <=> Indole + D-Glyceraldehyde 3-phosphate (R02340, EC 4.2.1.20). Catalysed by tryptophan synthase alpha chain: trpA; tryptophan synthase beta chain: trpB.
- Nitrite <=> Nitric oxide. Nitric oxide + H2O + Ferricytochrome c <=> Nitrite + Ferrocytochrome c + H+ (R00783, EC 1.7.2.1). Catalysed by nitrite reductase (NO-forming): nirK (OF122_02290), nirK (OF122_14005), nirK (OF122_14075).
- Nitrite <=> Nitric oxide. Nitric oxide + H2O + Oxidized azurin <=> Nitrite + Reduced azurin + H+ (R00785, EC 1.7.2.1). Catalysed by nitrite reductase (NO-forming): nirK.
- Acetate <=> Acetyl-CoA. ATP + Acetate + CoA <=> AMP + Diphosphate + Acetyl-CoA (R00235, EC 6.2.1.1). Catalysed by acetyl-CoA synthetase: acs (OF122_08115), acs (OF122_09205).
- 5,10-Methylenetetrahydrofolate <=> 5-Methyltetrahydrofolate. 5-Methyltetrahydrofolate + NAD+ <=> 5,10-Methylenetetrahydrofolate + NADH + H+ (R07168, EC 1.5.1.54). Catalysed by methylenetetrahydrofolate reductase (NADH): metF (OF122_07615).
- 5-Aminopentanal <=> 5-Aminopentanoate. 5-Aminopentanal + NAD+ + H2O <=> 5-Aminopentanoate + NADH + H+ (R12215, EC 1.2.1.19). Catalysed by aminobutyraldehyde dehydrogenase: OF122_12165.
- Thiamin monophosphate <=> Thiamine. Thiamin monophosphate + H2O <=> Thiamine + Orthophosphate (R02135, EC 3.1.3.1). Catalysed by alkaline phosphatase: OF122_14960.
- Thiamine <=> Thiamin diphosphate. ATP + Thiamine <=> AMP + Thiamin diphosphate (R00619, EC 2.7.6.2). Catalysed by thiamine pyrophosphokinase: OF122_04665.
- 2-trans,6-trans-Farnesal <=> Farnesoic acid. 2-trans,6-trans-Farnesal + NAD+ + H2O <=> Farnesoic acid + NADH + H+ (R08146, EC 1.2.1.3). Catalysed by aldehyde dehydrogenase (NAD+): OF122_17685.
- Coenzyme F420-0 <=> Coenzyme F420-1. Coenzyme F420-0 + GTP + L-Glutamate <=> Coenzyme F420-1 + GDP + Orthophosphate (R09399, EC 6.3.2.31). Catalysed by coenzyme F420-0:L-glutamate ligase / coenzyme F420-1:gamma-L-glutamate ligase: cofE (OF122_17155).
- Coenzyme F420-1 <=> Coenzyme F420. Coenzyme F420-1 + GTP + L-Glutamate <=> Coenzyme F420 + GDP + Orthophosphate (R09400, EC 6.3.2.34). Catalysed by coenzyme F420-0:L-glutamate ligase / coenzyme F420-1:gamma-L-glutamate ligase: cofE.
- 5-Hydroxyisourate <=> 5-Hydroxy-2-oxo-4-ureido-2,5-dihydro-1H-imidazole-5-carboxylate. 5-Hydroxyisourate + H2O <=> 5-Hydroxy-2-oxo-4-ureido-2,5-dihydro-1H-imidazole-5-carboxylate (R06601, EC 3.5.2.17). Catalysed by 5-hydroxyisourate hydrolase: uraH (OF122_05700).
- (S)-Allantoin <=> Allantoate. (S)-Allantoin + H2O <=> Allantoate (R02425, EC 3.5.2.5). Catalysed by allantoinase: puuE (OF122_05695), puuE (OF122_12610).
- Maleamate <=> Maleic acid. Maleic acid + Ammonia <=> Maleamate + H2O (R03540, EC 3.5.1.107). Catalysed by maleamate amidohydrolase: OF122_08980.
- L-Threonine <=> 2-Oxobutanoate. L-Threonine <=> 2-Oxobutanoate + Ammonia (R00996, EC 4.3.1.19). Catalysed by threonine dehydratase: ilvA (OF122_15005), eutB (OF122_17115).
- (Gal)1 (GlcNAc)2 (S)1 <=> (Gal)1 (GlcNAc)1 (S)1. G13074 + H2O <=> G01391 + N-Acetyl-D-glucosamine (R07809, EC 3.2.1.52). Catalysed by hexosaminidase: OF122_05450.
- (Gal)1 (GlcNAc)2 (S)2 <=> (Gal)1 (GlcNAc)1 (S)1. G13073 + H2O <=> G01391 + N-Acetyl-D-glucosamine 6-sulfate (R07810, EC 3.2.1.52). Catalysed by hexosaminidase: OF122_05450.
- Ammonia <=> L-Glutamine. ATP + L-Glutamate + Ammonia <=> ADP + Orthophosphate + L-Glutamine (R00253, EC 6.3.1.2). Catalysed by glutamine synthetase: glnA (OF122_10130).
- (2R)-3-Sulfolactate <=> 3-Sulfopyruvate. (2R)-3-Sulfolactate + NAD+ <=> 3-Sulfopyruvate + NADH + H+ (R07136, EC 1.1.1.37). Catalysed by malate dehydrogenase: mdh.
- L-Tyrosine <=> 3-(4-Hydroxyphenyl)pyruvate. L-Tyrosine + 2-Oxoglutarate <=> 3-(4-Hydroxyphenyl)pyruvate + L-Glutamate (R00734, EC 2.6.1.1, 2.6.1.9). Catalysed by aspartate aminotransferase: OF122_06260, OF122_18335; aspartate aminotransferase: OF122_16230; histidinol-phosphate aminotransferase: OF122_02520, hisC.
- 4-Fumarylacetoacetate <=> Acetoacetate + Fumarate. Acetoacetate + Fumarate <=> 4-Fumarylacetoacetate + H2O (R01364, EC 3.7.1.2). Catalysed by fumarylacetoacetate (FAA) hydrolase: OF122_14470.
- 3-Oxopropanoate <=> Acetyl-CoA. 3-Oxopropanoate + CoA + NAD+ <=> Acetyl-CoA + CO2 + NADH + H+ (R00705, EC 1.2.1.18, 1.2.1.27). Catalysed by malonate-semialdehyde dehydrogenase (acetylating) / methylmalonate-semialdehyde dehydrogenase: OF122_05595, OF122_16875.
- 3-Oxopropanoate <=> Acetyl-CoA. 3-Oxopropanoate + CoA + NADP+ <=> Acetyl-CoA + CO2 + NADPH + H+ (R00706, EC 1.2.1.18). Catalysed by malonate-semialdehyde dehydrogenase (acetylating) / methylmalonate-semialdehyde dehydrogenase: OF122_05595, OF122_16875.
- O-Phospho-L-homoserine <=> L-Threonine. O-Phospho-L-homoserine + H2O <=> L-Threonine + Orthophosphate (R01466, EC 4.2.3.1). Catalysed by threonine synthase: thrC (OF122_15890).
- Acetoacetate <=> (R)-3-Hydroxybutanoate. (R)-3-Hydroxybutanoate + NAD+ <=> Acetoacetate + NADH + H+ (R01361, EC 1.1.1.30). Catalysed by 3-hydroxybutyrate dehydrogenase: OF122_03980.
- L-Serine <=> Pyruvate. L-Serine <=> Pyruvate + Ammonia (R00220, EC 4.3.1.17, 4.3.1.19). Catalysed by L-serine dehydratase: OF122_04690; threonine dehydratase: ilvA, eutB.
- 3-Aminopropanal <=> beta-Alanine. 3-Aminopropanal + NAD+ + H2O <=> beta-Alanine + NADH + H+ (R00904, EC 1.2.1.3). Catalysed by aldehyde dehydrogenase (NAD+): OF122_17685.
- 1D-myo-Inositol 3-phosphate <=> myo-Inositol. 1D-myo-Inositol 3-phosphate + H2O <=> myo-Inositol + Orthophosphate (R01187, EC 3.1.3.25). Catalysed by myo-inositol-1(or 4)-monophosphatase: OF122_04390, OF122_15985.
- Agmatine <=> Putrescine. Agmatine + H2O <=> Putrescine + Urea (R01157, EC 3.5.3.11). Catalysed by agmatinase: OF122_05020.
- N4-Acetylaminobutanal <=> 4-Acetamidobutanoate. N4-Acetylaminobutanal + NAD+ + H2O <=> 4-Acetamidobutanoate + NADH + H+ (R05050, EC 1.2.1.3). Catalysed by aldehyde dehydrogenase (NAD+): OF122_17685.
- 2-Oxo-2,3-dihydrofuran-5-acetate <=> 3-Oxoadipate. 2-Oxo-2,3-dihydrofuran-5-acetate + H2O <=> 3-Oxoadipate (R02991, EC 3.1.1.24). Catalysed by 3-oxoadipate enol-lactonase: pcaD (OF122_09125), pcaD (OF122_15360).
- 1-Acyl-sn-glycerol 3-phosphate <=> Phosphatidate. Phosphatidate + CoA <=> 1-Acyl-sn-glycerol 3-phosphate + Acyl-CoA (R02241, EC 2.3.1.51). Catalysed by 1-acyl-sn-glycerol-3-phosphate acyltransferase: OF122_03010.
- 4-Amino-5-hydroxymethyl-2-methylpyrimidine diphosphate + 4-Methyl-5-(2-phosphooxyethyl)thiazole <=> Thiamin monophosphate. 4-Amino-5-hydroxymethyl-2-methylpyrimidine diphosphate + 4-Methyl-5-(2-phosphooxyethyl)thiazole <=> Diphosphate + Thiamin monophosphate (R03223, EC 2.5.1.3). Catalysed by thiamine-phosphate pyrophosphorylase: OF122_04405.
- 3-(Methylthio)acryloyl-CoA <=> Methanethiol + Acetaldehyde. 3-(Methylthio)acryloyl-CoA + 2 H2O <=> Acetaldehyde + Methanethiol + CoA + CO2 (R10936, EC 4.2.1.155). Catalysed by (methylthio)acryloyl-CoA hydratase: OF122_05250.
- N-Acetylmuramic acid alpha-1-phosphate <=> UDP-N-acetylmuramate. N-Acetylmuramic acid alpha-1-phosphate + UTP <=> UDP-N-acetylmuramate + Diphosphate (R11025, EC 2.7.7.99). Catalysed by N-acetyl-alpha-D-muramate 1-phosphate uridylyltransferase: OF122_19265.
- Prephenate <=> Phenylpyruvate. Prephenate <=> Phenylpyruvate + H2O + CO2 (R01373, EC 4.2.1.51). Catalysed by prephenate dehydratase: OF122_17575.
- Phenylpyruvate <=> L-Phenylalanine. L-Phenylalanine + 2-Oxoglutarate <=> Phenylpyruvate + L-Glutamate (R00694, EC 2.6.1.1, 2.6.1.9). Catalysed by aspartate aminotransferase: OF122_06260, OF122_18335; aspartate aminotransferase: OF122_16230; histidinol-phosphate aminotransferase: OF122_02520, hisC.
- Prephenate <=> 3-(4-Hydroxyphenyl)pyruvate. Prephenate + NAD+ <=> 3-(4-Hydroxyphenyl)pyruvate + CO2 + NADH + H+ (R01728, EC 1.3.1.12). Catalysed by cyclohexadieny/prephenate dehydrogenase: OF122_03090.
- L-Arogenate <=> L-Tyrosine. L-Arogenate + NAD+ <=> L-Tyrosine + CO2 + NADH + H+ (R00732, EC 1.3.1.43). Catalysed by cyclohexadieny/prephenate dehydrogenase: OF122_03090.
- alpha-D-Glucose 6-phosphate <=> D-Glucose 1-phosphate. D-Glucose 1-phosphate <=> alpha-D-Glucose 6-phosphate (R00959, EC 5.4.2.2). Catalysed by phosphoglucomutase: OF122_07475.
- Phosphatidate <=> CDP-diacylglycerol. CTP + Phosphatidate <=> Diphosphate + CDP-diacylglycerol (R01799, EC 2.7.7.41). Catalysed by phosphatidate cytidylyltransferase: OF122_11045.
- L-Ornithine <=> D-Ornithine (R00672, EC 5.1.1.10). Catalysed by amino-acid racemase: OF122_01315.
- L-Arogenate <=> L-Phenylalanine. L-Arogenate <=> L-Phenylalanine + H2O + CO2 (R00691, EC 4.2.1.51). Catalysed by prephenate dehydratase: OF122_17575.
- UDP-glucose <=> UDP-6-sulfoquinovose. UDP-glucose + Sulfite <=> UDP-6-sulfoquinovose + H2O (R05775, EC 3.13.1.1). Catalysed by UDP-sulfoquinovose synthase: OF122_14265.
- N-Acetyl-D-glucosamine <=> N-Acetyl-D-glucosamine 6-phosphate. ATP + N-Acetyl-D-glucosamine <=> ADP + N-Acetyl-D-glucosamine 6-phosphate (R01201, EC 2.7.1.59). Catalysed by N-acetylglucosamine kinase: OF122_16980.
- UDP-glucuronate <=> UDP-D-galacturonate (R01385, EC 5.1.3.6). Catalysed by UDP-glucuronate 4-epimerase: OF122_01600, OF122_01995.
- Hexadecanoic acid <=> Palmitoyl-CoA. ATP + Hexadecanoic acid + CoA <=> AMP + Palmitoyl-CoA + Diphosphate (R01280, EC 6.2.1.3). Catalysed by long-chain-fatty-acid---CoA ligase: OF122_04170.
- Ubiquinone + NADH + H+ => Ubiquinol + NAD+. Ubiquinone + NADH + H+ + 4 H+ <=> Ubiquinol + NAD+ + 4 H+ (R11945, EC 7.1.1.2). Catalysed by NADH-quinone oxidoreductase subunit A: OF122_11175; NADH-quinone oxidoreductase subunit B: OF122_11170; NADH-quinone oxidoreductase subunit C: OF122_11165; NADH-quinone oxidoreductase subunit D: OF122_11160; NADH-quinone oxidoreductase subunit E: nuoE (OF122_11155); NADH-quinone oxidoreductase subunit F: nuoF (OF122_11150); NADH-quinone oxidoreductase subunit G: nuoG (OF122_11145); NADH-quinone oxidoreductase subunit H: nuoH (OF122_11140); NADH-quinone oxidoreductase subunit I: nuoI (OF122_11135); NADH-quinone oxidoreductase subunit J: OF122_11130; NADH-quinone oxidoreductase subunit K: nuoK (OF122_11125); NADH-quinone oxidoreductase subunit L: OF122_06925, nuoL (OF122_11120); NADH-quinone oxidoreductase subunit M: OF122_11115; NADH-quinone oxidoreductase subunit N: nuoN (OF122_11110).
- D-Ribose 5-phosphate <=> 5-Phospho-alpha-D-ribose 1-diphosphate. ATP + D-Ribose 5-phosphate <=> AMP + 5-Phospho-alpha-D-ribose 1-diphosphate (R01049, EC 2.7.6.1). Catalysed by ribose-phosphate pyrophosphokinase: OF122_06000, OF122_06655.
- 2-Oxoadipate <=> Glutaryl-CoA. 2-Oxoadipate + CoA + NAD+ <=> Glutaryl-CoA + CO2 + NADH + H+ (R01933, EC 1.2.1.-). Catalysed by dihydrolipoyl dehydrogenase: lpdA; 2-oxoglutarate dehydrogenase E2 component (dihydrolipoamide succinyltransferase): odhB.
- 3-Dehydroshikimate <=> 3,4-Dihydroxybenzoate. 3-Dehydroshikimate <=> 3,4-Dihydroxybenzoate + H2O (R01627, EC 4.2.1.118). Catalysed by 3-dehydroshikimate dehydratase: OF122_04920.
- Malonyl-[acyl-carrier protein] + Hexadecanoyl-[acp] <=> 3-Oxostearoyl-[acp]. Hexadecanoyl-[acp] + Malonyl-[acyl-carrier protein] <=> 3-Oxostearoyl-[acp] + Acyl-carrier protein + CO2 (R07762, EC 2.3.1.179, 2.3.1.41). Catalysed by 3-oxoacyl-[acyl-carrier-protein] synthase I: fabB; 3-oxoacyl-[acyl-carrier-protein] synthase II: fabF.
- 3-Oxostearoyl-[acp] <=> (3R)-3-Hydroxyoctadecanoyl-[acyl-carrier protein]. 3-Oxostearoyl-[acp] + NADPH + H+ <=> (3R)-3-Hydroxyoctadecanoyl-[acyl-carrier protein] + NADP+ (R07763, EC 1.1.1.100). Catalysed by 3-oxoacyl-[acyl-carrier protein] reductase: fabG.
- (3R)-3-Hydroxyoctadecanoyl-[acyl-carrier protein] <=> (2E)-Octadecenoyl-[acp]. (3R)-3-Hydroxyoctadecanoyl-[acyl-carrier protein] <=> (2E)-Octadecenoyl-[acp] + H2O (R07764, EC 2.3.1.-, 4.2.1.-). Catalysed by 3-hydroxyacyl-[acyl-carrier-protein] dehydratase: fabZ.
- (2E)-Octadecenoyl-[acp] <=> Octadecanoyl-[acyl-carrier protein]. (2E)-Octadecenoyl-[acp] + NADH + H+ <=> Octadecanoyl-[acyl-carrier protein] + NAD+ (R07765, EC 1.3.1.9). Catalysed by enoyl-[acyl-carrier protein] reductase I: fabI.
- Retinol <=> Retinal. Retinol + NAD+ <=> Retinal + NADH + H+ (R02124, EC 1.1.1.1). Catalysed by S-(hydroxymethyl)glutathione dehydrogenase / alcohol dehydrogenase: OF122_08910.
- CoA <=> Acyl-carrier protein. CoA + Apo-[acyl-carrier protein] <=> Adenosine 3',5'-bisphosphate + Acyl-carrier protein (R01625, EC 2.7.8.7). Catalysed by holo-[acyl-carrier protein] synthase: acpS (OF122_11920).
- Pantetheine 4'-phosphate <=> Dephospho-CoA. Dephospho-CoA + H2O <=> Pantetheine 4'-phosphate + AMP (R03036, EC 3.6.1.9). Catalysed by nucleoside triphosphate diphosphatase: mazG (OF122_10735).
- Acetoacetyl-CoA <=> Acetoacetate. ATP + Acetoacetate + CoA <=> AMP + Diphosphate + Acetoacetyl-CoA (R01357, EC 6.2.1.16). Catalysed by acetoacetyl-CoA synthetase: OF122_05275.
- (S)-3-Hydroxybutanoyl-CoA <=> (R)-3-Hydroxybutanoyl-CoA (R03276, EC 5.1.2.3). Catalysed by 3-hydroxyacyl-CoA dehydrogenase / enoyl-CoA hydratase / 3-hydroxybutyryl-CoA epimerase: OF122_04180.
- 3-Oxopropanoate <=> beta-Alanine. L-Alanine + 3-Oxopropanoate <=> Pyruvate + beta-Alanine (R00907, EC 2.6.1.18). Catalysed by beta-alanine--pyruvate transaminase: OF122_05590.
- 3-Oxopropanoate <=> beta-Alanine. beta-Alanine + 2-Oxoglutarate <=> 3-Oxopropanoate + L-Glutamate (R00908, EC 2.6.1.19). Catalysed by 4-aminobutyrate aminotransferase / (S)-3-amino-2-methylpropionate transaminase / 5-aminovalerate transaminase: gabT.
- Propanoyl-CoA <=> Enzyme N6-(S-propyldihydrolipoyl)lysine. Propanoyl-CoA + Enzyme N6-(dihydrolipoyl)lysine <=> CoA + Enzyme N6-(S-propyldihydrolipoyl)lysine (R10998, EC 2.3.1.168). Catalysed by 2-oxoisovalerate dehydrogenase E2 component (dihydrolipoyl transacylase): OF122_12015.
- L-Glutamate <=> L-Glutamine. L-Glutamine + H2O <=> L-Glutamate + Ammonia (R00256, EC 3.5.1.2, 6.3.5.5). Catalysed by carbamoyl-phosphate synthase large subunit: carB; carbamoyl-phosphate synthase small subunit: carA; phosphoribosylformylglycinamidine synthase subunit PurQ / glutaminase: purQ.
- 2-Oxoglutarate <=> L-Glutamate. 2 L-Glutamate + NADP+ <=> L-Glutamine + 2-Oxoglutarate + NADPH + H+ (R00114, EC 1.4.1.13). Catalysed by glutamate synthase (NADPH) large chain: gltB; glutamate synthase (NADPH) small chain: OF122_03910.
- L-Glutamate <=> (S)-1-Pyrroline-5-carboxylate. (S)-1-Pyrroline-5-carboxylate + NAD+ + 2 H2O <=> L-Glutamate + NADH + H+ (R00707, EC 1.2.1.88). Catalysed by RHH-type transcriptional regulator, proline utilization regulon repressor / proline dehydrogenase / delta 1-pyrroline-5-carboxylate dehydrogenase: putA.
- 2-Oxoglutarate <=> L-Glutamate. L-Glutamate + NAD+ + H2O <=> 2-Oxoglutarate + Ammonia + NADH + H+ (R00243, EC 1.4.1.2). Catalysed by glutamate dehydrogenase: OF122_00965.
- Glyoxylate <=> Glycolate. Glycolate + NADP+ <=> Glyoxylate + NADPH + H+ (R00465, EC 1.1.1.79). Catalysed by glyoxylate/hydroxypyruvate reductase: OF122_17585.
- (4R)-4-Hydroxy-2-oxoglutarate <=> L-erythro-4-Hydroxyglutamate. L-erythro-4-Hydroxyglutamate + 2-Oxoglutarate <=> (4R)-4-Hydroxy-2-oxoglutarate + L-Glutamate (R05052, EC 2.6.1.1). Catalysed by aspartate aminotransferase: OF122_06260, OF122_18335; aspartate aminotransferase: OF122_16230.
- L-erythro-4-Hydroxyglutamate <=> L-1-Pyrroline-3-hydroxy-5-carboxylate. L-1-Pyrroline-3-hydroxy-5-carboxylate + NAD+ + 2 H2O <=> L-erythro-4-Hydroxyglutamate + NADH + H+ (R04444, EC 1.2.1.88). Catalysed by RHH-type transcriptional regulator, proline utilization regulon repressor / proline dehydrogenase / delta 1-pyrroline-5-carboxylate dehydrogenase: putA.
- L-erythro-4-Hydroxyglutamate <=> L-1-Pyrroline-3-hydroxy-5-carboxylate. L-1-Pyrroline-3-hydroxy-5-carboxylate + NADP+ + 2 H2O <=> L-erythro-4-Hydroxyglutamate + NADPH + H+ (R04445, EC 1.2.1.88). Catalysed by RHH-type transcriptional regulator, proline utilization regulon repressor / proline dehydrogenase / delta 1-pyrroline-5-carboxylate dehydrogenase: putA.
- L-erythro-4-Hydroxyglutamate <=> L-4-Hydroxyglutamate semialdehyde. L-erythro-4-Hydroxyglutamate + NADH + H+ <=> L-4-Hydroxyglutamate semialdehyde + NAD+ + H2O (R05051, EC 1.2.1.88). Catalysed by RHH-type transcriptional regulator, proline utilization regulon repressor / proline dehydrogenase / delta 1-pyrroline-5-carboxylate dehydrogenase: putA.
- Glycine <=> L-2-Amino-3-oxobutanoic acid. Acetyl-CoA + Glycine <=> CoA + L-2-Amino-3-oxobutanoic acid (R00371, EC 2.3.1.29). Catalysed by glycine C-acetyltransferase: OF122_15575.
- Glycine <=> L-Threonine. L-Threonine <=> Glycine + Acetaldehyde (R00751, EC 4.1.2.48). Catalysed by threonine aldolase: ltaE (OF122_06285).
- L-Threonine <=> L-2-Amino-3-oxobutanoic acid. L-Threonine + NAD+ <=> L-2-Amino-3-oxobutanoic acid + NADH + H+ (R01465, EC 1.1.1.103). Catalysed by threonine 3-dehydrogenase: tdh (OF122_15570).
- Ammonia <=> Carbamoyl phosphate. ATP + Ammonia + HCO3- <=> ADP + Carbamoyl phosphate + H2O (R00150, EC 2.7.2.2). Catalysed by carbamate kinase: arcC (OF122_06640).
- alpha-Aminopropiononitrile <=> Alanine. alpha-Aminopropiononitrile + 2 H2O <=> Alanine + Ammonia (R03542, EC 3.5.5.1). Catalysed by nitrilase: OF122_05320.
- gamma-Amino-gamma-cyanobutanoate <=> Glutamate. gamma-Amino-gamma-cyanobutanoate + 2 H2O <=> Glutamate + Ammonia (R01887, EC 3.5.5.1). Catalysed by nitrilase: OF122_05320.
- Pyruvate <=> (S)-Lactate. (S)-Lactate + 2 Ferricytochrome c <=> Pyruvate + 2 Ferrocytochrome c + 2 H+ (R00196, EC 1.1.2.3). Catalysed by L-lactate dehydrogenase (cytochrome): OF122_14405.
- Acetate <=> Acetyl adenylate. ATP + Acetate <=> Diphosphate + Acetyl adenylate (R00316, EC 6.2.1.1). Catalysed by acetyl-CoA synthetase: acs.
- Acetyl adenylate <=> Acetyl-CoA. Acetyl adenylate + CoA <=> AMP + Acetyl-CoA (R00236, EC 6.2.1.1). Catalysed by acetyl-CoA synthetase: acs.
- Acetaldehyde <=> Acetate. Acetaldehyde + NAD+ + H2O <=> Acetate + NADH + H+ (R00710, EC 1.2.1.3). Catalysed by aldehyde dehydrogenase (NAD+): OF122_17685.
- Acetaldehyde <=> Acetate. Acetaldehyde + NADP+ + H2O <=> Acetate + NADPH + H+ (R00711, EC 1.2.1.-). Catalysed by aldehyde dehydrogenase: OF122_07015.
- alpha-D-Ribose 1,2-cyclic phosphate 5-phosphate <=> D-Ribose 1,5-bisphosphate. alpha-D-Ribose 1,2-cyclic phosphate 5-phosphate + H2O <=> D-Ribose 1,5-bisphosphate (R10205, EC 3.1.4.55). Catalysed by phosphoribosyl 1,2-cyclic phosphate phosphodiesterase: OF122_10600.
- Pyruvate <=> Acetyl-CoA. Pyruvate + CoA + NAD+ <=> Acetyl-CoA + CO2 + NADH + H+ (R00209, EC 1.2.1.104). Catalysed by pyruvate dehydrogenase E1 component subunit alpha: pdhA (OF122_10830); pyruvate dehydrogenase E1 component subunit beta: OF122_10825; dihydrolipoyl dehydrogenase: lpdA; pyruvate dehydrogenase E2 component (dihydrolipoyllysine-residue acetyltransferase): OF122_10820.
- Pyruvate <=> (R)-Lactate. (R)-Lactate + NAD+ <=> Pyruvate + NADH + H+ (R00704, EC 1.1.1.28). Catalysed by D-lactate dehydrogenase (quinone): dld (OF122_17045); D-lactate dehydrogenase: OF122_06705.
- Pyruvate <=> L-Cysteine. L-Cysteine + H2O <=> Hydrogen sulfide + Pyruvate + Ammonia (R00782, EC 4.4.1.13). Catalysed by cysteine-S-conjugate beta-lyase: metC.
- L-Cystine <=> Thiocysteine. L-Cystine + H2O <=> Pyruvate + Ammonia + Thiocysteine (R02408, EC 4.4.1.13). Catalysed by cysteine-S-conjugate beta-lyase: metC.
- L-Cysteate <=> 3-Sulfopyruvate. L-Cysteate + 2-Oxoglutarate <=> 3-Sulfopyruvate + L-Glutamate (R02433, EC 2.6.1.1). Catalysed by aspartate aminotransferase: OF122_06260, OF122_18335; aspartate aminotransferase: OF122_16230.
- D-Alanine <=> D-Alanyl-D-alanine. ATP + 2 D-Alanine <=> ADP + Orthophosphate + D-Alanyl-D-alanine (R01150, EC 6.3.2.4). Catalysed by D-alanine-D-alanine ligase: OF122_07685.
- Pyruvate <=> Mercaptopyruvate. Mercaptopyruvate + Thioredoxin <=> Hydrogen sulfide + Pyruvate + Thioredoxin disulfide (R03105, EC 2.8.1.2). Catalysed by thiosulfate/3-mercaptopyruvate sulfurtransferase: sseA (OF122_05570), OF122_14755.
- L-Cysteine <=> D-Cysteine (R00903, EC 5.1.1.10). Catalysed by amino-acid racemase: OF122_01315.
- 3-Sulfinylpyruvate <=> 3-Sulfino-L-alanine. 3-Sulfino-L-alanine + 2-Oxoglutarate <=> 3-Sulfinylpyruvate + L-Glutamate (R02619, EC 2.6.1.1). Catalysed by aspartate aminotransferase: OF122_06260, OF122_18335; aspartate aminotransferase: OF122_16230.
- L-Cysteine + [Enzyme]-cysteine <=> [Enzyme]-S-sulfanylcysteine. [Enzyme]-cysteine + L-Cysteine <=> [Enzyme]-S-sulfanylcysteine + L-Alanine (R07460, EC 2.8.1.7). Catalysed by cysteine desulfurase: OF122_10030.
- Pyruvate <=> (R)-Lactate. (R)-Lactate + Quinone <=> Pyruvate + Hydroquinone (R11591, EC 1.1.5.12). Catalysed by D-lactate dehydrogenase (quinone): dld.
- Mercaptopyruvate <=> L-Cysteine. L-Cysteine + 2-Oxoglutarate <=> Mercaptopyruvate + Glutamate (R00896, EC 2.6.1.1). Catalysed by aspartate aminotransferase: OF122_06260, OF122_18335; aspartate aminotransferase: OF122_16230.
- Phosphoenolpyruvate <=> Pyruvate. Nucleoside triphosphate + Pyruvate <=> NDP + Phosphoenolpyruvate (R02320, EC 2.7.1.40). Catalysed by pyruvate kinase: pyk.
- Oxaloacetate <=> L-Aspartate. L-Aspartate + H2O + Oxygen <=> Oxaloacetate + Ammonia + Hydrogen peroxide (R00357, EC 1.4.3.16). Catalysed by L-aspartate oxidase: OF122_03845.
- Glyoxylate <=> Glycolate. Glycolate + NAD+ <=> Glyoxylate + NADH + H+ (R00717, EC 1.1.1.26). Catalysed by glyoxylate reductase: OF122_07220, OF122_19500.
- 2-Oxoglutarate <=> Succinyl-CoA. 2-Oxoglutarate + CoA + NAD+ <=> Succinyl-CoA + CO2 + NADH + H+ (R08549, EC 1.2.1.105). Catalysed by 2-oxoglutarate dehydrogenase E1 component: OF122_01240; dihydrolipoyl dehydrogenase: lpdA; 2-oxoglutarate dehydrogenase E2 component (dihydrolipoamide succinyltransferase): odhB.
- D-Glutamate <=> D-Glutamine. D-Glutamine + H2O <=> D-Glutamate + Ammonia (R01579, EC 3.5.1.2). Catalysed by phosphoribosylformylglycinamidine synthase subunit PurQ / glutaminase: purQ.
- L-Glutamine <=> D-Glutamine (R00579, EC 5.1.1.10). Catalysed by amino-acid racemase: OF122_01315.
- 4-Hydroxybutanoic acid <=> Succinate semialdehyde. 4-Hydroxybutanoic acid + NAD+ <=> Succinate semialdehyde + NADH + H+ (R01644, EC 1.1.1.61). Catalysed by 4-hydroxybutyrate dehydrogenase: OF122_14685.
- 2-Hydroxy-6-oxoocta-2,4,7-trienoate <=> 3-Vinylcatechol. 3-Vinylcatechol + Oxygen <=> 2-Hydroxy-6-oxoocta-2,4,7-trienoate (R05404, EC 1.13.11.2). Catalysed by catechol 2,3-dioxygenase: OF122_03775.
- 2-Methylprop-2-enoyl-CoA <=> (S)-3-Hydroxyisobutyryl-CoA. 2-Methylprop-2-enoyl-CoA + H2O <=> (S)-3-Hydroxyisobutyryl-CoA (R04224, EC 4.2.1.17). Catalysed by 3-hydroxyacyl-CoA dehydrogenase / enoyl-CoA hydratase / 3-hydroxybutyryl-CoA epimerase: OF122_04180.
- (S)-Methylmalonate semialdehyde <=> Propanoyl-CoA. (S)-Methylmalonate semialdehyde + CoA + NAD+ <=> Propanoyl-CoA + CO2 + NADH + H+ (R00935, EC 1.2.1.27). Catalysed by malonate-semialdehyde dehydrogenase (acetylating) / methylmalonate-semialdehyde dehydrogenase: OF122_05595, OF122_16875.
- (S)-Methylmalonate semialdehyde <=> Methylmalonate. (S)-Methylmalonate semialdehyde + NAD+ + H2O <=> Methylmalonate + NADH + H+ (R03869, EC 1.2.1.3). Catalysed by aldehyde dehydrogenase (NAD+): OF122_17685.
- (S)-Methylmalonate semialdehyde <=> L-3-Aminoisobutanoate. L-Alanine + (S)-Methylmalonate semialdehyde <=> Pyruvate + L-3-Aminoisobutanoate (R04187, EC 2.6.1.18). Catalysed by beta-alanine--pyruvate transaminase: OF122_05590.
- (S)-Methylmalonate semialdehyde <=> L-3-Aminoisobutanoate. L-3-Aminoisobutanoate + 2-Oxoglutarate <=> (S)-Methylmalonate semialdehyde + L-Glutamate (R04188, EC 2.6.1.22). Catalysed by 4-aminobutyrate aminotransferase / (S)-3-amino-2-methylpropionate transaminase / 5-aminovalerate transaminase: gabT.
- 2-Methylpropanoyl-CoA <=> [Dihydrolipoyllysine-residue (2-methylpropanoyl)transferase] S-(2-methylpropanoyl)dihydrolipoyllysine. 2-Methylpropanoyl-CoA + Enzyme N6-(dihydrolipoyl)lysine <=> CoA + [Dihydrolipoyllysine-residue (2-methylpropanoyl)transferase] S-(2-methylpropanoyl)dihydrolipoyllysine (R02662, EC 2.3.1.168). Catalysed by 2-oxoisovalerate dehydrogenase E2 component (dihydrolipoyl transacylase): OF122_12015.
- 3-Fumarylpyruvate <=> Fumarate + Pyruvate. 3-Fumarylpyruvate + H2O <=> Fumarate + Pyruvate (R01085, EC 3.7.1.20). Catalysed by fumarylpyruvate hydrolase: OF122_00725.
- 4-Hydroxyphenylacetate <=> 3,4-Dihydroxyphenylacetate. 4-Hydroxyphenylacetate + Oxygen + NADH + H+ <=> 3,4-Dihydroxyphenylacetate + NAD+ + H2O (R02698, EC 1.14.14.9). Catalysed by 4-hydroxyphenylacetate 3-monooxygenase: OF122_01845.
- Mandelonitrile <=> Prunasin. Prunasin + H2O <=> Mandelonitrile + D-Glucose (R02558, EC 3.2.1.21). Catalysed by beta-glucosidase: OF122_16215.
- Prunasin <=> Amygdalin. Prunasin + D-Glucose <=> Amygdalin + H2O (R02985, EC 3.2.1.21). Catalysed by beta-glucosidase: OF122_16215.
- Quercetin <=> Isoquercitrin. Isoquercitrin + H2O <=> Quercetin + beta-D-Glucose (R13065, EC 3.2.1.21). Catalysed by beta-glucosidase: OF122_16215.
- Ferulate <=> Feruloyl-CoA. Ferulate + CoA + ATP <=> Feruloyl-CoA + Products of ATP breakdown (R05744, EC 6.2.1.34). Catalysed by trans-feruloyl-CoA synthase: OF122_05230.
- Itaconate <=> Itaconyl-CoA. ATP + Itaconate + CoA <=> ADP + Orthophosphate + Itaconyl-CoA (R02404, EC 6.2.1.5). Catalysed by succinyl-CoA synthetase alpha subunit: sucD; succinyl-CoA synthetase beta subunit: sucC.
- Glycerone phosphate <=> Methylglyoxal. Glycerone phosphate <=> Methylglyoxal + Orthophosphate (R01016, EC 4.2.3.3). Catalysed by methylglyoxal synthase: OF122_02685.
- 2-Deoxy-5-keto-D-gluconic acid 6-phosphate <=> 2-Deoxy-5-keto-D-gluconic acid. 2-Deoxy-5-keto-D-gluconic acid + ATP <=> 2-Deoxy-5-keto-D-gluconic acid 6-phosphate + ADP (R05661, EC 2.7.1.92). Catalysed by 5-dehydro-2-deoxygluconokinase: iolC (OF122_16940).
- D-Ribulose 5-phosphate <=> D-Ribulose. ATP + D-Ribulose <=> ADP + D-Ribulose 5-phosphate (R01526, EC 2.7.1.47). Catalysed by D-ribulokinase: OF122_18030.
- GTP <=> GMP. GTP + H2O <=> GMP + Diphosphate (R00426, EC 3.6.1.9). Catalysed by nucleoside triphosphate diphosphatase: mazG.
- GTP <=> Guanosine 3'-diphosphate 5'-triphosphate. ATP + GTP <=> AMP + Guanosine 3'-diphosphate 5'-triphosphate (R00429, EC 2.7.6.5). Catalysed by GTP diphosphokinase / guanosine-3',5'-bis(diphosphate) 3'-diphosphatase: OF122_11930.
- Guanosine 3'-diphosphate 5'-triphosphate <=> Guanosine 3',5'-bis(diphosphate). Guanosine 3'-diphosphate 5'-triphosphate + H2O <=> Guanosine 3',5'-bis(diphosphate) + Orthophosphate (R03409, EC 3.6.1.11, 3.6.1.40). Catalysed by exopolyphosphatase / guanosine-5'-triphosphate,3'-diphosphate pyrophosphatase: OF122_09815, OF122_13815.
- Guanosine 3',5'-bis(diphosphate) <=> GDP. Guanosine 3',5'-bis(diphosphate) + H2O <=> GDP + Diphosphate (R00336, EC 3.1.7.2). Catalysed by GTP diphosphokinase / guanosine-3',5'-bis(diphosphate) 3'-diphosphatase: OF122_11930.
- GDP <=> GTP. GTP + Pyruvate <=> GDP + Phosphoenolpyruvate (R00430, EC 2.7.1.40). Catalysed by pyruvate kinase: pyk.
- Guanine <=> GMP. GMP + Diphosphate <=> Guanine + 5-Phospho-alpha-D-ribose 1-diphosphate (R01229, EC 2.4.2.22). Catalysed by xanthine phosphoribosyltransferase: gpt (OF122_08650).
- Xanthine <=> Xanthosine 5'-phosphate. Xanthosine 5'-phosphate + Diphosphate <=> Xanthine + 5-Phospho-alpha-D-ribose 1-diphosphate (R02142, EC 2.4.2.22). Catalysed by xanthine phosphoribosyltransferase: gpt.
- Xanthosine 5'-phosphate <=> Xanthosine. Xanthosine 5'-phosphate + H2O <=> Xanthosine + Orthophosphate (R02719, EC 3.1.3.5). Catalysed by 5'/3'-nucleotidase: surE; 5'-nucleotidase / UDP-sugar diphosphatase: OF122_05640.
- Xanthosine <=> Xanthine. Xanthosine + Orthophosphate <=> Xanthine + alpha-D-Ribose 1-phosphate (R02297, EC 2.4.2.1). Catalysed by purine-nucleoside phosphorylase: OF122_17695; purine-nucleoside phosphorylase: deoD.
- dGTP <=> dGMP. dGTP + H2O <=> dGMP + Diphosphate (R01855, EC 3.6.1.-). Catalysed by XTP/dITP diphosphohydrolase: rdgB (OF122_00400).
- dGTP <=> Deoxyguanosine. dGTP + H2O <=> Deoxyguanosine + Triphosphate (R01856, EC 3.1.5.1). Catalysed by dGTPase: OF122_10310.
- Deoxyguanosine <=> dGMP. dGMP + H2O <=> Deoxyguanosine + Orthophosphate (R01968, EC 3.1.3.5, 3.1.3.89). Catalysed by 5'/3'-nucleotidase: surE; 5'-nucleotidase: OF122_15600; 5'-nucleotidase / UDP-sugar diphosphatase: OF122_05640.
- Deoxyguanosine <=> Guanine. Deoxyguanosine + Orthophosphate <=> Guanine + 2-Deoxy-D-ribose 1-phosphate (R01969, EC 2.4.2.1). Catalysed by purine-nucleoside phosphorylase: OF122_17695; purine-nucleoside phosphorylase: deoD.
- Tetrahydrofolate <=> 10-Formyltetrahydrofolate. 10-Formyltetrahydrofolate + H2O <=> Formate + Tetrahydrofolate (R00944, EC 3.5.1.10). Catalysed by formyltetrahydrofolate deformylase: purU (OF122_05435).
- Folinic acid <=> 5,10-Methenyltetrahydrofolate. ATP + Folinic acid + H+ <=> ADP + Orthophosphate + 5,10-Methenyltetrahydrofolate (R02301, EC 6.3.3.2). Catalysed by 5-formyltetrahydrofolate cyclo-ligase: OF122_04460.
- Tetrahydrofolate <=> 10-Formyltetrahydrofolate. L-Methionyl-tRNA + 10-Formyltetrahydrofolate <=> Tetrahydrofolate + N-Formylmethionyl-tRNA (R03940, EC 2.1.2.9). Catalysed by methionyl-tRNA formyltransferase: fmt (OF122_17535).
- Tetrahydrofolate <=> 5,10-Methenyltetrahydrofolate. 5'-Phosphoribosylglycinamide + 5,10-Methenyltetrahydrofolate + H2O <=> 5'-Phosphoribosyl-N-formylglycinamide + Tetrahydrofolate (R04326, EC 2.1.2.2). Catalysed by phosphoribosylglycinamide formyltransferase 1: purN.
- Thiosulfate <=> Sulfite. Thiosulfate + Cyanide ion <=> Sulfite + Thiocyanate (R01931, EC 2.8.1.1). Catalysed by thiosulfate/3-mercaptopyruvate sulfurtransferase: sseA, OF122_14755.
- AMP <=> Adenine. AMP + H2O <=> Adenine + D-Ribose 5-phosphate (R00182, EC 3.2.2.4). Catalysed by AMP nucleosidase: OF122_09840.
- Adenosine <=> Adenine. Adenosine + Orthophosphate <=> Adenine + alpha-D-Ribose 1-phosphate (R01561, EC 2.4.2.1). Catalysed by purine-nucleoside phosphorylase: OF122_17695; purine-nucleoside phosphorylase: deoD; purine-nucleoside/S-methyl-5'-thioadenosine phosphorylase / adenosine deaminase: pgeF.
- AMP <=> Adenine. AMP + Diphosphate <=> Adenine + 5-Phospho-alpha-D-ribose 1-diphosphate (R00190, EC 2.4.2.7). Catalysed by adenine phosphoribosyltransferase: OF122_05925.
- ATP <=> AMP. ATP + H2O <=> AMP + Diphosphate (R00087, EC 3.6.1.9). Catalysed by nucleoside triphosphate diphosphatase: mazG.
- dATP <=> dADP. dATP + Pyruvate <=> dADP + Phosphoenolpyruvate (R01138, EC 2.7.1.40). Catalysed by pyruvate kinase: pyk.
- dADP <=> dAMP. ATP + dAMP <=> ADP + dADP (R01547, EC 2.7.4.3). Catalysed by adenylate kinase: OF122_09430.
- dAMP <=> Deoxyadenosine. dAMP + H2O <=> Deoxyadenosine + Orthophosphate (R02088, EC 3.1.3.5, 3.1.3.89). Catalysed by 5'/3'-nucleotidase: surE; 5'-nucleotidase: OF122_15600; 5'-nucleotidase / UDP-sugar diphosphatase: OF122_05640.
